Path2Models BMID000000140205: Glycerolipid metabolism
Organism: Shewanella sediminis (strain HAW-EB3)
14 reactions and 19 genes.
The model assigns no subsystems; reactions are grouped by the KEGG pathway of their KEGG reaction, so a group may be only a fragment of its pathway. Arrows are two-way because the pipeline did not curate directions.

1. ATP:(R)-glycerate 3-phosphotransferase, EC 2.7.1.31
   H(+) + 3-phospho-D-glycerate + ADP <-> D-glycerate + ATP  (intracellular)
   Genes: Ssed_2779 or MetaCyc_GH7Q_2877_MONOMER

2. D-Glyceraldehyde:NAD+ oxidoreductase, EC 1.2.1.3
   H2O + D-glyceraldehyde + NAD(+) <-> 2 H(+) + NADH(2-) + D-glycerate  (intracellular)
   Genes: Ssed_0269 or MetaCyc_GH7Q_2629_MONOMER

3. glycerol:NAD+ 2-oxidoreductase, EC 1.1.1.1, 1.1.1.14, 1.1.1.287, 1.1.1.6, 1.1.99.22
   H(+) + NADH(2-) + glycerone <-> NAD(+) + alditol  (intracellular)
   Genes: MetaCyc_GH7Q_115_MONOMER

4. ATP:glycerol 3-phosphotransferase, EC 2.7.1.30
   H(+) + sn-glycerol 3-phosphate(2-) + ADP <-> ATP + alditol  (intracellular)
   Genes: Ssed_0399 or MetaCyc_GH7Q_408_MONOMER

5. sn-glycerol-3-phosphate phosphohydrolase, EC 3.1.3.21
   H2O + sn-glycerol 3-phosphate(2-) <-> alditol + phosphate  (intracellular)
   Genes: Ssed_0399

6. 1-acylglycerol acylhydrolase, EC 3.1.1.23, 3.1.1.79
   H2O + a monoacylglycerol <-> H(+) + fatty acid anion + alditol  (intracellular)

7. triacylglycerol acylhydrolase, EC 3.1.1.3, 3.1.1.34, 3.1.1.79
   H2O + a triacylglycerol <-> H(+) + 1,2-diacyl-sn-glycerol + fatty acid anion  (intracellular)
   Genes: Ssed_0705 or MetaCyc_GH7Q_86_MONOMER or MetaCyc_GH7Q_3173_MONOMER

8. 1,2-diacyl-sn-glycerol acylhydrolase, EC 3.1.1.-, 3.1.1.3, 3.1.1.79
   H2O + 1,2-diacyl-sn-glycerol <-> H(+) + a monoacylglycerol + fatty acid anion  (intracellular)
   Genes: Ssed_0705

9. ATP:1,2-diacylglycerol 3-phosphotransferase, EC 2.7.1.107
   H(+) + a 1,2-diacylglycerol-3-phosphate + ADP <-> ATP + 1,2-diacyl-sn-glycerol  (intracellular)
   Genes: Ssed_2640 or MetaCyc_GH7Q_2738_MONOMER

10. 1,2-diacyl-sn-glycerol 3-phosphate phosphohydrolase, EC 3.1.3.4, 3.1.3.81
   1,2-diacyl-sn-glycerol + phosphate <-> a 1,2-diacylglycerol-3-phosphate + H2O  (intracellular)
   Genes: Ssed_2640

11. acyl-CoA:1-acyl-sn-glycerol-3-phosphate 2-O-acyltransferase, EC 2.3.1.51
   a 1,2-diacylglycerol-3-phosphate + CoA <-> 1-acyl-sn-glycerol 3-phosphate + acyl-CoA  (intracellular)
   Genes: Ssed_0619 or MetaCyc_GH7Q_641_MONOMER

12. acyl-CoA:sn-glycerol-3-phosphate 1-O-acyltransferase, EC 2.3.1.15
   CoA + 1-acyl-sn-glycerol 3-phosphate <-> acyl-CoA + sn-glycerol 3-phosphate(2-)  (intracellular)
   Genes: Ssed_0201 or Ssed_1077 or Ssed_2627 or MetaCyc_GH7Q_2725_MONOMER or MetaCyc_GH7Q_204_MONOMER

13. acyl-CoA:1,2-diacyl-sn-glycerol O-acyltransferase, EC 2.3.1.20
   CoA + a triacylglycerol <-> acyl-CoA + 1,2-diacyl-sn-glycerol  (intracellular)
   Genes: Ssed_0705

14. ATP:glycerone phosphotransferase, EC 2.7.1.29
   H(+) + ADP + glycerone phosphate <-> ATP + glycerone  (intracellular)

Genes: Ssed_2779, MetaCyc_GH7Q_2877_MONOMER, Ssed_0705, MetaCyc_GH7Q_86_MONOMER, MetaCyc_GH7Q_3173_MONOMER, Ssed_0619, MetaCyc_GH7Q_641_MONOMER, Ssed_0201, Ssed_1077, Ssed_2627, MetaCyc_GH7Q_2725_MONOMER, MetaCyc_GH7Q_204_MONOMER, Ssed_0399, MetaCyc_GH7Q_408_MONOMER, Ssed_0269, MetaCyc_GH7Q_2629_MONOMER, Ssed_2640, MetaCyc_GH7Q_2738_MONOMER, MetaCyc_GH7Q_115_MONOMER